AGORA2 Staphylococcus epidermidis M23864W2grey: Purine catabolism
Organism: Staphylococcus epidermidis M23864W2grey
13 reactions and 15 genes.

- 5-amino-1-(5-phospho-D-ribosyl)imidazole-4-carboxylate + H+ => 5-amino-1-(5-phospho-D-ribosyl)imidazole + CO2 in the cytosol. 5aizc decarboxylase (EC 4.1.1.21), encoded by (HMPREF0794_RS07770 and HMPREF0794_RS07775) or HMPREF0794_RS07775 or HMPREF0794_RS07770. MetaNetX MNXR81638.
- 5-Hydroxyisourate + H2O <=> 5-Hydroxy-2-oxo-4-ureido-2,5-dihydro-1H-imidazole-5-carboxylate + H+ in the cytosol. 5-Hydroxyisourate amidohydrolase, encoded by HMPREF0794_RS08335 or WP_002456590.1.
- Adenosine + H2O => Adenine + D-ribose in the cytosol. adenosine hydrolase (EC 3.2.2.8), encoded by HMPREF0794_RS07735. MetaNetX MNXR68287.
- 2-deoxyadenosine + phosphate <=> 2-Deoxy-D-ribose 1-phosphate + Adenine in the cytosol. Purine-Nucleoside Phosphorylase (Deoxyadenosine) (EC 2.4.2.1), encoded by HMPREF0794_RS00130 or WP_002440540.1. Rhea 27745; KEGG R02557; MetaNetX MNXR103344.
- Deoxyguanosine + phosphate <=> 2-Deoxy-D-ribose 1-phosphate + Guanine in the cytosol. Purine-Nucleoside Phosphorylase (Deoxyguanosine) (EC 2.4.2.1, 2.4.2.4), encoded by HMPREF0794_RS00130 or WP_002440540.1. Rhea 27741; KEGG R01969; MetaNetX MNXR103346.
- Deoxyinosine + phosphate <=> 2-Deoxy-D-ribose 1-phosphate + Hypoxanthine in the cytosol. Purine-Nucleoside Phosphorylase (Deoxyinosine) (EC 2.4.2.1, 2.4.2.4), encoded by HMPREF0794_RS00130 or WP_002440540.1. Rhea 27753; KEGG R02748; MetaNetX MNXR103348.
- Inosine + phosphate <=> Hypoxanthine + alpha-D-Ribose 1-phosphate in the cytosol. Purine-Nucleoside Phosphorylase (Inosine) (EC 2.4.2.1, 2.4.2.15), encoded by HMPREF0794_RS00130 or WP_002440540.1. Rhea 27649; KEGG R01863; MetaNetX MNXR103347.
- Nebularine + phosphate <=> Purine + alpha-D-Ribose 1-phosphate in the cytosol. Purine nucleoside:orthophosphate ribosyltransferase, encoded by WP_002440540.1.
- Guanosine + phosphate <=> Guanine + alpha-D-Ribose 1-phosphate in the cytosol. Purine-Nucleoside Phosphorylase (Guanosine) (EC 2.4.2.1, 2.4.2.15), encoded by HMPREF0794_RS00130 or WP_002440540.1. Rhea 13236; KEGG R02147; MetaNetX MNXR103345.
- phosphate + Urate-3-ribonucleoside <=> alpha-D-Ribose 1-phosphate + Urate in the cytosol. Urate-3-ribonucleoside:orthophosphate D-ribosyltransferase, encoded by HMPREF0794_RS00140 or WP_002440546.1.
- allantoate + H2O <=> (-)-Ureidoglycolate + Urea in the cytosol. Allantoate amidinohydrolase (EC 3.5.3.4), encoded by hutG. MetaNetX MNXR665.
- 5-Phospho-alpha-D-ribose 1-diphosphate + Xanthine => Diphosphate + Xanthosine 5-phosphate in the cytosol. xanthine phosphoribosyltransferase (EC 2.4.2.22, 2.4.2.8), encoded by 525375.3.1237.peg. KEGG R02142; MetaNetX MNXR105243.
- Diphosphate + Xanthosine 5-phosphate <=> 5-Phospho-alpha-D-ribose 1-diphosphate + Xanthine in the cytosol. Xanthine phosphoribosyltransferase, reversible (EC 2.4.2.22, 2.4.2.8), encoded by (HMPREF0794_RS00565 or hpt) or (HMPREF0794_RS04570 or xpt). MetaNetX MNXR70076.